Miscellaneous in Helicobacter pylori Hp P 30
Subsystem of AGORA2 Helicobacter pylori Hp P 30, a genome-scale metabolic model of Helicobacter pylori Hp P 30, version 2.01. It holds 11 reactions and 21 genes.
Reactions are grouped by the subsystem they have in other AGORA2 strains.

1. Amide hydrolase
   Amide + H2O <-> R total + Ammonium  (cytoplasm)
   Genes: AYS07_RS06550

2. cyclic 2,3-diphosphoglycerate synthase
   2,3-bisphosphonato-D-glycerate(5-) + ATP + H+ <-> ADP + Cyclic 2,3-bisphospho-D-glycerate + phosphate  (cytoplasm)
   Genes: AYS07_RS05190

3. D-Glyceraldehyde 3-phosphate phosphatase
   L-arginine + Glyceraldehyde 3-phosphate <-> H+ + L-N2-(2-Carboxyethyl)arginine + phosphate  (cytoplasm)
   Genes: WP_000346522.1 or AYS07_RS06020

4. Carboxylic Acid Dissociation, EC 4.2.1.1
   CO2 + H2O <-> H+ + Bicarbonate  (cytoplasm)
   Genes: AYS07_RS02630 or AYS07_RS01205 or WP_001903374.1 or WP_000387126.1 or WP_000650228.1
   MetaNetX MNXR2856

5. S-Adenosyl-L-Methionine:tRNA Guanine N7-Methyltransferase;, EC 2.1.1.33
   tRNA-Containing-N7-Methylguanine + S-Adenosyl-L-homocysteine + H+ <-> tRNA-Guanine + S-Adenosyl-L-methionine  (cytoplasm)
   Genes: WP_000862779.1 or WP_000200612.1 or WP_025446749.1 or WP_000278711.1 or WP_001106907.1
   Rhea 42711; KEGG R00600

6. Aminoacyl-tRNA Aminoacylhydrolase, EC 3.1.1.29
   N-Substituted-Aminoacyl-tRNA + H2O -> N-Substituted-Amino-Acid + tRNA  (cytoplasm)
   Genes: AYS07_RS05430
   Rhea 54451; KEGG R04238

7. alcohol:NAD+ oxidoreductase
   2-Hydroxymethylnaphthalene + NAD+ <-> 2-Naphthaldehyde + H+ + NADH  (cytoplasm)
   Genes: AYS07_RS02200

8. alcohol:NAD+ oxidoreductase
   1-Hydroxymethylnaphthalene + NAD+ <-> 1-Naphthaldehyde + H+ + NADH  (cytoplasm)
   Genes: AYS07_RS02200

9. primary_alcohol:NAD+ oxidoreductase
   Primary alcohol + NAD+ <-> Aldehyde + H+ + NADH  (cytoplasm)
   Genes: AYS07_RS02200

10. Peroxidase (Multiple Substrates), EC 1.11.1.21, 1.11.1.6, 1.11.1.7
   Hydrogen peroxide + methanol -> formaldehyde + 2 H2O  (cytoplasm)
   Genes: AYS07_RS07115 or WP_000247367.1 or WP_000719579.1 or AYS07_RS05350 or WP_000961653.1
   Rhea 30694; KEGG R00602; MetaNetX MNXR103159

11. Secondary_alcohol:NAD+ oxidoreductase
   Secondary alcohol + NAD+ <-> H+ + Ketone + NADH  (cytoplasm)
   Genes: AYS07_RS02200